One subsystem of Succinivibrio_dextrinosolvens (ChildrenGutMicrobialGEMs), a genome-scale metabolic model of Succinivibrio dextrinosolvens: 12 reactions.

1. isopentenyl-diphosphate:NAD(P)+ oxidoreductase, EC 1.17.1.2
   H+ + NADPH + 1-Hydroxy-2-methyl-2-butenyl 4-diphosphate -> Isopentenyldiphosphate + H2O + NADP  (cytosol)

2. trans,trans-Farnesyl-diphosphate:isopentenyl-diphosphate, EC 2.5.1.29
   Isopentenyldiphosphate + Farnesyldiphosphate -> PPi + Geranylgeranyl diphosphate  (cytosol)

3. di-trans,poly-cis-Decaprenyl-diphosphate:isopentenyl-diphosphate, EC 2.5.1.31
   7 Isopentenyldiphosphate + trans,trans,cis-Geranylgeranyl diphosphate -> 7 PPi + Bactoprenyl diphosphate  (cytosol)

4. Geranyl-diphosphate:isopentenyl-diphosphate geranyltrans-transferase, EC 2.5.1.1
   Isopentenyldiphosphate + Geranyldiphosphate -> PPi + Farnesyldiphosphate  (cytosol)

5. Dimethylallyl-diphosphate:isopentenyl-diphosphate, EC 2.5.1.1
   Isopentenyldiphosphate + DMAPP -> PPi + Geranyldiphosphate  (cytosol)

6. dimethyallyl diphosphate:NADP+ oxidoreductase, EC 1.17.1.2
   H+ + NADPH + 1-Hydroxy-2-methyl-2-butenyl 4-diphosphate -> H2O + NADP + DMAPP  (cytosol)

7. 1-Deoxy-D-xylulose-5-phosphate isomeroreductase, EC 1.1.1.267
   NADP + 2-C-methyl-D-erythritol4-phosphate <-> H+ + NADPH + 1-deoxy-D-xylulose5-phosphate  (cytosol)

8. 1-hydroxy-2-methyl-2-(E)-butenyl 4-diphosphate reductase (ipdp), EC 1.17.1.2
   H+ + NADH + 1-Hydroxy-2-methyl-2-butenyl 4-diphosphate -> Isopentenyldiphosphate + H2O + NAD  (cytosol)

9. 1-hydroxy-2-methyl-2-(E)-butenyl 4-diphosphate reductase (dmpp), EC 1.17.1.2
   H+ + NADH + 1-Hydroxy-2-methyl-2-butenyl 4-diphosphate -> H2O + NAD + DMAPP  (cytosol)

10. CTP: 2-C-Methyl-D-erythritol 4-phosphate cytidylyltransferase, EC 2.7.7.60
   CTP + 2-C-methyl-D-erythritol4-phosphate <-> PPi + 4--cytidine5-diphospho-2-C-methyl-D-erythritol  (cytosol)

11. ATP: 4-(Cytidine 5'-diphospho)-2-C-methyl-D-erythritol, EC 2.7.1.148
   ATP + 4--cytidine5-diphospho-2-C-methyl-D-erythritol <-> ADP + 2-phospho-4--cytidine5-diphospho-2-C-methyl-D-erythritol  (cytosol)

12. 2-Phospho-4-(cytidine 5'-diphospho)-2-C-methyl-D-erythritol, EC 4.6.1.12
   2-phospho-4--cytidine5-diphospho-2-C-methyl-D-erythritol <-> 2-C-methyl-D-erythritol2-4-cyclodiphosphate + CMP  (cytosol)

Subsystem: Terpenoid backbone biosynthesis